One subsystem of Path2Models BMID000000141704, a genome-scale metabolic model of Wolbachia sp. subsp. Brugia malayi (strain TRS): 24 reactions and 14 genes.
The model assigns no subsystems; reactions are grouped by the KEGG pathway of their KEGG reaction, so a group may be only a fragment of its pathway. Arrows are two-way because the pipeline did not curate directions.

reaction | equation | compartment | EC | gene rule | PMID
L-Glutamate:ammonia ligase (ADP-forming) | H(+) + L-glutamine zwitterion + ADP + phosphate <=> NH4(+) + ATP + L-glutamate | intracellular | 6.3.1.2 | Wbm0275 or MetaCyc_GH18_315_MONOMER | -
L-glutamate:NAD+ oxidoreductase (deaminating) | H2O + NAD(+) + L-glutamate <=> H(+) + NADH(2-) + NH4(+) + 2-oxoglutarate | intracellular | 1.4.1.2, 1.4.1.3, 1.4.1.4 | Wbm0182 or Wbm0002 or MetaCyc_GH18_213_MONOMER | -
N2-Acetyl-L-ornithine:2-oxoglutarate aminotransferase | 2-oxoglutarate + N(2)-acetyl-L-ornithine zwitterion <=> 2-acetamido-5-oxopentanoate + L-glutamate | intracellular | 2.6.1.11 | Wbm0129 or MetaCyc_GH18_155_MONOMER | -
N-acetyl-L-glutamate-5-semialdehyde:NADP+ 5-oxidoreductase (phosphrylating) | H(+) + N-acetyl-L-gamma-glutamyl phosphate(3-) + NADPH <=> 2-acetamido-5-oxopentanoate + NADP(+) + phosphate | intracellular | 1.2.1.38 | - | -
(S)-1-pyrroline-5-carboxylate:NADP+ oxidoreductase | 2 H2O + (S)-1-pyrroline-5-carboxylate + NADP(+) <=> H(+) + NADPH + L-glutamate | intracellular | 1.5.1.12 | Wbm0539 or MetaCyc_GH18_616_MONOMER | -
(S)-1-pyrroline-5-carboxylate:NAD+ oxidoreductase | 2 H2O + (S)-1-pyrroline-5-carboxylate + NAD(+) <=> H(+) + NADH(2-) + L-glutamate | intracellular | 1.5.1.-, 1.5.1.12 | Wbm0539 | -
L-erythro-4-hydroxyglutamate:2-oxoglutarate aminotransferase | 2-oxoglutarate + 4-hydroxy-L-glutamate(1-) <=> L-glutamate + D-4-hydroxy-2-oxoglutarate | intracellular | 2.6.1.1, 2.6.1.23 | Wbm0002 | -
D-Aspartate:2-oxoglutarate aminotransferase | 4-hydroxy-L-glutamate(1-) + oxaloacetate <=> D-4-hydroxy-2-oxoglutarate + D-aspartate(1-) | intracellular | 2.6.1.21 | Wbm0002 | -
L-Glutamate 5-semialdehyde:NAD+ oxidoreductase | H2O + L-glutamic 5-semialdehyde zwitterion + NAD(+) <=> 2 H(+) + NADH(2-) + L-glutamate | intracellular | 1.5.1.12 | Wbm0539 | -
L-Glutamine amidohydrolase | H2O + L-glutamine zwitterion <=> NH4(+) + L-glutamate | intracellular | 1.4.1.13, 1.4.7.1, 3.5.1.2, 3.5.1.38, 4.3.3.6, 6.3.5.4, 6.3.5.5 | Wbm0275 or MetaCyc_GH18_61_MONOMER or MetaCyc_GH18_585_MONOMER or MetaCyc_GH18_755_MONOMER | -
L-Glutamate:NADP+ oxidoreductase (deaminating) | H2O + NADP(+) + L-glutamate <=> H(+) + NH4(+) + 2-oxoglutarate + NADPH | intracellular | 1.4.1.13, 1.4.1.2, 1.4.1.3, 1.4.1.4 | Wbm0002 or Wbm0182 or MetaCyc_GH18_61_MONOMER | -
acetyl-CoA:L-glutamate N-acetyltransferase | H(+) + CoA + N-acetyl-L-glutamate(2-) <=> acetyl-CoA(4-) + L-glutamate | intracellular | 2.1.4.1, 2.3.1.1 | - | -
L-1-Pyrroline-3-hydroxy-5-carboxylate:NAD+ oxidoreductase | 2 H2O + NAD(+) + 1-pyrroline-3-hydroxy-5-carboxylate <=> H(+) + NADH(2-) + 4-hydroxy-L-glutamate(1-) | intracellular | 1.5.1.-, 1.5.1.12 | Wbm0539 or MetaCyc_GH18_616_MONOMER | -
L-1-Pyrroline-3-hydroxy-5-carboxylate:NADP+ oxidoreductase | 2 H2O + NADP(+) + 1-pyrroline-3-hydroxy-5-carboxylate <=> H(+) + 4-hydroxy-L-glutamate(1-) + NADPH | intracellular | 1.5.1.12 | Wbm0539 | -
L-erythro-4-Hydroxyglutamate:NAD+ oxidoreductase | H2O + L-4-hydroxyglutamate semialdehyde + NAD(+) <=> 2 H(+) + NADH(2-) + 4-hydroxy-L-glutamate(1-) | intracellular | 1.5.1.12, 1.5.99.8 | Wbm0539 | -
L-Proline:NAD+ 5-oxidoreductase | H(+) + H(+) + NADH(2-) + (S)-1-pyrroline-5-carboxylate <=> L-proline + NAD(+) | intracellular | 1.5.1.2, 1.5.99.8 | Wbm0539 | -
L-proline:(acceptor) oxidoreductase | H(+) + AH2 + (S)-1-pyrroline-5-carboxylate <=> L-proline + an oxidized electron acceptor | intracellular | 1.5.99.8 | Wbm0539 | -
L-Proline:NADP+ 5-oxidoreductase | 2 H(+) + (S)-1-pyrroline-5-carboxylate + NADPH <=> L-proline + NADP(+) | intracellular | 1.5.1.2 | Wbm0539 | -
ATP:N-acetyl-L-glutamate 5-phosphotransferase | ATP + N-acetyl-L-glutamate(2-) <=> N-acetyl-L-gamma-glutamyl phosphate(3-) + ADP | intracellular | 2.7.2.8 | Wbm0356 or MetaCyc_GH18_402_MONOMER | -
R03314 | H(+) + H2O + (S)-1-pyrroline-5-carboxylate <=> L-glutamic 5-semialdehyde zwitterion | intracellular | - | - | -
2-(Nomega-L-arginino)succinate arginine-lyase (fumarate-forming) | L-argininium(1+) + fumarate(2-) <=> (N(omega)-L-arginino)succinate(1-) | intracellular | 4.3.2.1 | - | -
L-Citrulline:L-aspartate ligase (AMP-forming) | H(+) + diphosphate(3-) + AMP + (N(omega)-L-arginino)succinate(1-) <=> L-citrulline zwitterion + ATP + L-aspartate(1-) | intracellular | 6.3.4.5 | - | -
Carbamoyl-phosphate:L-ornithine carbamoyltransferase | H(+) + L-citrulline zwitterion + phosphate <=> L-ornithinium(1+) + carbamoyl phosphate(2-) | intracellular | 2.1.3.3 | - | -
N2-Acetyl-L-ornithine amidohydrolase | H2O + N(2)-acetyl-L-ornithine zwitterion <=> L-ornithinium(1+) + acetate | intracellular | 3.5.1.14, 3.5.1.16 | - | -

Subsystem: Arginine and proline metabolism